One subsystem of GCF_001423465 (apachecolab/GEM-Generation-Pipeline), a genome-scale metabolic model of an organism or community that the file does not name: 121 reactions and 12 genes.
The model file names no subsystems; reactions are grouped by the subsystem or pathway that their identifiers have in BiGG, VMH, KEGG or MetaCyc, so a group may be only a fragment of its pathway.

1. Acetate transport via diffusion (extracellular to periplasm)
   Acetate [extracellular space] <=> Acetate [periplasm]
   Genes: WP_056842214.1 or WP_056843814.1

2. D-alanyl-D-alanine (DalaDala) transport via diffusion (extracellular to periplasm)
   D-Alanyl-D-alanine [extracellular space] <=> D-Alanyl-D-alanine [periplasm]
   Genes: WP_236707133.1

3. L-arginine transport via diffusion (extracellular to periplasm)
   L-Arginine [extracellular space] <=> L-Arginine [periplasm]
   Genes: WP_049861525.1

4. Butanesulfonate transport via diffusion (extracellular to periplasm)
   Butanesulfonate [extracellular space] <=> Butanesulfonate [periplasm]
   Genes: WP_056842214.1 or WP_056843814.1 or WP_056844722.1

5. Butyrate transport via diffusion (extracellular to periplasm)
   Butyrate (n-C4:0) [extracellular space] <=> Butyrate (n-C4:0) [periplasm]
   Genes: WP_056842214.1 or WP_056843814.1

6. Calcium (Ca+2) transport via diffusion (extracellular to periplasm), EC 3.6.3.8
   Calcium [extracellular space] <=> Calcium [periplasm]
   Genes: WP_056842214.1 or WP_056843814.1

7. Cadmium (Cd+2) transport via diffusion (extracellular to periplasm)
   Cadmium [extracellular space] <=> Cadmium [periplasm]
   Genes: WP_056842214.1 or WP_056843814.1

8. L-Cysteinylglycine transport via diffusion (extracellular to periplasm)
   Cys Gly [extracellular space] <=> Cys Gly [periplasm]
   Genes: WP_236707133.1

9. Chloride (Cl-1) transport via diffusion (extracellular to periplasm)
   Chloride [extracellular space] <=> Chloride [periplasm]
   Genes: WP_056842214.1 or WP_056843814.1

10. CO2 transport via diffusion (extracellular to periplasm)
   CO2 [extracellular space] <=> CO2 [periplasm]
   Genes: WP_056842214.1 or WP_056843814.1 (can also be spontaneous)

11. Cobalt (Co+2) transport via diffusion (extracellular to periplasm)
   Co2+ [extracellular space] <=> Co2+ [periplasm]
   Genes: WP_056842214.1 or WP_056843814.1

12. Copper (Cu+2) transport via diffusion (extracellular to periplasm)
   Copper [extracellular space] <=> Copper [periplasm]
   Genes: WP_056842214.1 or WP_056843814.1

13. Decanoate transport via diffusion (extracellular to periplasm)
   Decanoate (n-C10:0) [extracellular space] <=> Decanoate (n-C10:0) [periplasm]
   Genes: WP_056843121.1

14. Ethanesulfonate transport via diffusion (extracellular to periplasm)
   Ethanesulfonate [extracellular space] <=> Ethanesulfonate [periplasm]
   Genes: WP_056842214.1 or WP_056843814.1 or WP_056844722.1

15. Ethanol transport via diffusion (extracellular to periplasm)
   Ethanol [extracellular space] <=> Ethanol [periplasm]
   Genes: WP_056842214.1 or WP_056843814.1

16. Iron (II) transport via diffusion (extracellular to periplasm)
   Fe2+ [extracellular space] <=> Fe2+ [periplasm]
   Genes: WP_049861182.1 or WP_056842214.1 or WP_056843814.1

17. Iron (III) transport via diffusion (extracellular to periplasm)
   Iron (Fe3+) [extracellular space] <=> Iron (Fe3+) [periplasm]
   Genes: WP_056842214.1 or WP_056843814.1

18. Formate transport via diffusion (extracellular to periplasm)
   Formate [extracellular space] <=> Formate [periplasm]
   Genes: WP_056842214.1 or WP_056843814.1

19. D-fructose transport via diffusion (extracellular to periplasm)
   D-Fructose [extracellular space] <=> D-Fructose [periplasm]
   Genes: WP_049861852.1 or WP_236707094.1

20. D-galacturonate transport via diffusion (extracellular to periplasm)
   D-Galacturonate [extracellular space] <=> D-Galacturonate [periplasm]
   Genes: WP_056842214.1 or WP_056843814.1 or WP_056845096.1

21. D-gluconate transport via diffusion (extracellular to periplasm)
   D-Gluconate [extracellular space] <=> D-Gluconate [periplasm]
   Genes: WP_056845096.1

22. D-glucuronat transport via diffusion (extracellular to periplasm)
   D-Glucuronate [extracellular space] <=> D-Glucuronate [periplasm]
   Genes: WP_056842214.1 or WP_056843814.1 or WP_056845096.1

23. Glucose transport via diffusion (extracellular to periplasm)
   D-Glucose [extracellular space] <=> D-Glucose [periplasm]
   Genes: WP_049861852.1 or WP_236707094.1

24. L-glutamine transport via diffusion (extracellular to periplasm)
   L-Glutamine [extracellular space] <=> L-Glutamine [periplasm]
   Genes: WP_236707133.1

25. L-glutamate transport via diffusion (extracellular to periplasm)
   L-Glutamate [extracellular space] <=> L-Glutamate [periplasm]
   Genes: WP_236707133.1

26. Glycerol transport via diffusion (extracellular to periplasm)
   Glycerol [extracellular space] <=> Glycerol [periplasm]
   Genes: WP_049861852.1 or WP_056842214.1 or WP_056843814.1 or WP_236707094.1

27. Glycine transport via diffusion (extracellular to periplasm)
   Glycine [extracellular space] <=> Glycine [periplasm]
   Genes: WP_236707133.1

28. Hydrogen peroxide transport via diffusion (external)
   Hydrogen peroxide [extracellular space] <=> Hydrogen peroxide [periplasm]
   Genes: none (spontaneous)

29. H2O transport via diffusion (extracellular to periplasm)
   H2O [extracellular space] <=> H2O [periplasm]
   Genes: WP_056842214.1 or WP_056843313.1 or WP_056843814.1 or WP_156463182.1 (can also be spontaneous)

30. Hydrogen transport via diffusion (extracellular to periplasm)
   Hydrogen [extracellular space] <=> Hydrogen [periplasm]
   Genes: WP_056842214.1 or WP_056843814.1

31. Hexanoate transport via diffusion (extracellular to periplasm)
   Hexanoate (n-C6:0) [extracellular space] <=> Hexanoate (n-C6:0) [periplasm]
   Genes: WP_056843121.1

32. Hypoxanthine transport via diffusion (extracellular to periplasm)
   Hypoxanthine [extracellular space] <=> Hypoxanthine [periplasm]
   Genes: WP_056842214.1 or WP_056843814.1

33. Proton transport via diffusion (extracellular to periplasm)
   H+ [extracellular space] <=> H+ [periplasm]
   Genes: WP_056842214.1 or WP_056843814.1

34. L-isoleucine transport via diffusion (extracellular to periplasm)
   L-Isoleucine [extracellular space] <=> L-Isoleucine [periplasm]
   Genes: WP_056842214.1 or WP_056843814.1

35. Isethionate transport via diffusion (extracellular to periplasm)
   Isethionic acid [extracellular space] <=> Isethionic acid [periplasm]
   Genes: WP_056842214.1 or WP_056843814.1 or WP_056844722.1

36. Potassium transport via diffusion (extracellular to periplasm)
   Potassium [extracellular space] <=> Potassium [periplasm]
   Genes: WP_056842214.1 or WP_056843814.1

37. L-alanyl-L-glutamate transport via diffusion (extracellular to periplasm)
   L-alanine-L-glutamate [extracellular space] <=> L-alanine-L-glutamate [periplasm]
   Genes: WP_236707133.1

38. L-leucine transport via diffusion (extracellular to periplasm)
   L-Leucine [extracellular space] <=> L-Leucine [periplasm]
   Genes: WP_056842214.1 or WP_056843814.1

39. L-lysine transport via diffusion (extracellular to periplasm)
   L-Lysine [extracellular space] <=> L-Lysine [periplasm]
   Genes: WP_049861525.1 or WP_056842214.1 or WP_056843814.1

40. Methanol transport via diffusion (extracellular to periplasm)
   Methanol [extracellular space] <=> Methanol [periplasm]
   Genes: WP_056842214.1 or WP_056843814.1 (can also be spontaneous)

41. Magnesium (Mg+2) transport via diffusion (extracellular to periplasm)
   Magnesium [extracellular space] <=> Magnesium [periplasm]
   Genes: WP_056842214.1 or WP_056843814.1

42. Manganese (Mn+2) transport via diffusion (extracellular to periplasm)
   Manganese [extracellular space] <=> Manganese [periplasm]
   Genes: WP_056842214.1 or WP_056843814.1

43. Molybdate transport via diffusion (extracellular to periplasm)
   Molybdate [extracellular space] <=> Molybdate [periplasm]
   Genes: WP_056842214.1 or WP_056843814.1

44. Methanesulfonate transport via diffusion (extracellular to periplasm)
   Methanesulfonate [extracellular space] <=> Methanesulfonate [periplasm]
   Genes: WP_056842214.1 or WP_056843814.1 or WP_056844722.1

45. Sodium transport via diffusion (extracellular to periplasm)
   Sodium [extracellular space] <=> Sodium [periplasm]
   Genes: WP_056842214.1 or WP_056843814.1

46. Ammonia transport via diffusion (extracellular to periplasm)
   Ammonium [extracellular space] <=> Ammonium [periplasm]
   Genes: WP_056842214.1 or WP_056843814.1 (can also be spontaneous)

47. Nickel transport via diffusion (extracellular to periplasm)
   Nickel [extracellular space] <=> Nickel [periplasm]
   Genes: WP_056842214.1 or WP_056843814.1

48. Nitrite transport via diffusion (extracellular to periplasm)
   Nitrite [extracellular space] <=> Nitrite [periplasm]
   Genes: WP_056842214.1 or WP_056843814.1

49. Nitrate transport via diffusion (extracellular to periplasm)
   Nitrate [extracellular space] <=> Nitrate [periplasm]
   Genes: WP_056842214.1 or WP_056843814.1

50. Oxygen transport via diffusion (extracellular to periplasm)
   O2 [extracellular space] <=> O2 [periplasm]
   Genes: none (spontaneous)

51. Octanoate transport via diffusion (extracellular to periplasm)
   Octanoate (n-C8:0) [extracellular space] <=> Octanoate (n-C8:0) [periplasm]
   Genes: WP_056843121.1

52. Phosphate transport via diffusion (extracellular to periplasm)
   Phosphate [extracellular space] <=> Phosphate [periplasm]
   Genes: WP_056842214.1 or WP_056843814.1

53. Propionate transport via diffusion
   Propionate (n-C3:0) [extracellular space] <=> Propionate (n-C3:0) [periplasm]
   Genes: WP_056842214.1 or WP_056843814.1

54. L-Prolinylglycine transport via diffusion (extracellular to periplasm)
   L-Prolinylglycine [extracellular space] <=> L-Prolinylglycine [periplasm]
   Genes: WP_236707133.1

55. Pyruvate transport via diffusion (extracellular to periplasm)
   Pyruvate [extracellular space] <=> Pyruvate [periplasm]
   Genes: WP_056842214.1 or WP_056843814.1

56. Sulfite transport via diffusion (extracellular to periplasm)
   Sulfite [extracellular space] <=> Sulfite [periplasm]
   Genes: WP_056842214.1 or WP_056843814.1

57. Sulfate transport via diffusion (extracellular to periplasm)
   Sulfate [extracellular space] <=> Sulfate [periplasm]
   Genes: WP_056842214.1 or WP_056843814.1

58. Sulfoaceate transport via diffusion (extracellular to periplasm)
   Sulfoacetate [extracellular space] <=> Sulfoacetate [periplasm]
   Genes: WP_056842214.1 or WP_056843814.1 or WP_056844722.1

59. Taurine transport via diffusion (extracellular to periplasm)
   Taurine [extracellular space] <=> Taurine [periplasm]
   Genes: WP_056842214.1 or WP_056843814.1 or WP_056844722.1

60. Thiosulfate transport via diffusion (extracellular to periplasm)
   Thiosulfate [extracellular space] <=> Thiosulfate [periplasm]
   Genes: WP_056842214.1 or WP_056843814.1

61. L-valine transport via diffusion (extracellular to periplasm)
   L-Valine [extracellular space] <=> L-Valine [periplasm]
   Genes: WP_056842214.1 or WP_056843814.1

62. Zinc (Zn+2) transport via diffusion (extracellular to periplasm)
   Zinc [extracellular space] <=> Zinc [periplasm]
   Genes: WP_056842214.1 or WP_056843814.1

Boundary reactions, extracellular space, both ways: 4-Aminobutanoate; Acetoacetate; N-Acetyl-D-glucosamine; Cis-Aconitate; Adenine; 2-Aminoethylphosphonate; 2-Oxoglutarate; Allantoin; N-Acetyl-D-glucosamine(anhydrous)N-Acetylmuramic acid; Arsenite; L-Aspartate; Beta-Alanine; Citrate; Cellobiose; Chloramphenicol; L-Carnitine; Hydrogen cyanide; Cyanate; Cytidine; Deoxyguanosine; Deoxyinosine; D-Lactate; Ethanolamine; Fumarate; Sn-Glycero-3-phosphocholine; Sn-Glycero-3-phospho-1-inositol; D-Galactarate; D-Glucarate; Glycerol 2-phosphate; (R)-Glycerate; Glycolate; Mercury charged 2; L-Histidine; Isocitrate; Indole; L-Lactate; D-Malate; L-Malate; D-Mannose; Nicotinate; NMN; Oxaloacetate; Phenylacetaldehyde; Phenethylamine; L-Proline; Putrescine; Quinate; D-Ribose; Salmochelin-SX; Selenate; Shikimate; Sucrose; Thiocyanate; Thymidine; Thiamin; Trehalose; Tetracycline; Uracil; Xanthosine.

Genes: WP_056842214.1, WP_056843814.1, WP_236707133.1, WP_049861525.1, WP_056844722.1, WP_056843121.1, WP_049861182.1, WP_049861852.1, WP_236707094.1, WP_056845096.1, WP_056843313.1, WP_156463182.1

Subsystem: Transport, Outer Membrane Porin